A KEGG organism pathway
Organism: Methylobacterium sp. XJLW (Prokaryotes > Bacteria > Alphaproteobacteria > Methylobacterium)
The steps and any description are KEGG's general ones. This genome's genes are matched to them by orthology.
Only part of this genome's gene assignments is listed here.

Reactions
  Tetrahydrofolate <=> 5,10-Methylenetetrahydrofolate. 5,10-Methylenetetrahydrofolate + Glycine + H2O <=> Tetrahydrofolate + L-Serine (R00945, EC 2.1.2.1). Catalysed by glycine hydroxymethyltransferase: glyA (A3862_11655).
  S-Adenosyl-L-homocysteine => L-Homocysteine. S-Adenosyl-L-homocysteine + H2O <=> Adenosine + L-Homocysteine (R00192, EC 3.13.2.1). Catalysed by adenosylhomocysteinase: A3862_26845.
  Tetrahydrofolate <=> 5,10-Methylenetetrahydrofolate. [Protein]-S8-aminomethyldihydrolipoyllysine + Tetrahydrofolate <=> Dihydrolipoylprotein + 5,10-Methylenetetrahydrofolate + Ammonia (R04125, EC 2.1.2.10). Catalysed by glycine cleavage system T protein (aminomethyltransferase): A3862_04335.
  5,10-Methenyltetrahydrofolate => Folinic acid. Folinic acid <=> 5,10-Methenyltetrahydrofolate + H2O (R02300, EC 2.1.2.10). Catalysed by glycine cleavage system T protein (aminomethyltransferase): A3862_04335.

Other genes on the map
  A3862_02640: dihydrolipoyl dehydrogenase [K00382; EC 1.8.1.4]
  A3862_12865: dihydrolipoyl dehydrogenase [K00382; EC 1.8.1.4]
  A3862_25610: dihydrolipoyl dehydrogenase [K00382; EC 1.8.1.4]
  A3862_25945: dihydrolipoyl dehydrogenase [K00382; EC 1.8.1.4]

Name of this pathway: One carbon pool by folate - Methylobacterium sp. XJLW
KEGG pathway metx00670
Class: Metabolism > Metabolism of cofactors and vitamins
